Unconfirmed_Organism:_Genus_species_SEED_model (diCenzo-GC/M14_genome_analyses): Inositol phosphate metabolism
Organism: an organism or community that the file does not name
11 reactions and 24 genes.
The model file names no subsystems; reactions are grouped by the subsystem or pathway that their identifiers have in BiGG, VMH, KEGG or MetaCyc, so a group may be only a fragment of its pathway.

1. 1D myo Inositol 1 phosphate phosphohydrolase, EC 3.1.3.25
   H2O + Inositol 1-phosphate -> Phosphate + L-Inositol  (cytosol_0)
   Genes: CDS_4243 or CDS_4417 or BLJAPNOD_06583 or BLJAPNOD_04318 or CDS_1211 or BLJAPNOD_01237 or CDS_4232 or BLJAPNOD_04492 or CDS_6497

2. ATP:5-dehydro-2-deoxy-D-gluconate 6-phosphotransferase, EC 2.7.1.92
   ATP + 5-Dehydro-2-deoxy-D-gluconate <-> ADP + H+ + DKHP  (cytosol_0)
   Genes: CDS_265

3. 1-phosphatidyl-1D-myo-inositol-3,4-bisphosphate 4-phosphohydrolase, EC 3.1.3.66
   H2O + 1-Phosphatidyl-1D-myo-inositol 3,4-bisphosphate <-> Phosphate + H+ + 1-Phosphatidyl-1D-myo-inositol 3-phosphate  (cytosol_0)
   Genes: BLJAPNOD_01636

4. D-myo-Inositol-3,4-bisphosphate 4-phosphohydrolase, EC 3.1.3.66
   H2O + Inositol 3,4-bisphosphate <-> Phosphate + 2 H+ + Inositol 3-phosphate  (cytosol_0)
   Genes: BLJAPNOD_01636

5. myo inositol hexakisphosphate 4 phosphohydrolase, EC 3.1.3.26, 3.1.3.62
   H2O + Phytate <-> Phosphate + H+ + Inositol 1,2,3,5,6-pentakisphosphate  (cytosol_0)
   Genes: BLJAPNOD_02156 or CDS_2118

6. 1D myo Inositol 4 phosphate phosphohydrolase, EC 3.1.3.25
   H2O + Inositol 4-phosphate -> Phosphate + L-Inositol  (cytosol_0)
   Genes: BLJAPNOD_06583 or CDS_4417 or BLJAPNOD_04318 or CDS_4243 or CDS_1211 or BLJAPNOD_04492 or CDS_4232 or BLJAPNOD_01237 or CDS_6497

7. ATP:1D-myo-inositol-1,4,5-trisphosphate 3-phosphotransferase, EC 2.7.1.127
   ATP + Ins(1,4,5)P3 <-> ADP + Inositol 1,3,4,5-tetrakisphosphate  (cytosol_0)
   Genes: CDS_3821 or BLJAPNOD_03893

8. 2,4,6/3,5-Pentahydroxycyclohexanone hydro-lyase, EC 4.2.1.44
   2-Inosose -> H2O + DKDI  (cytosol_0)
   Genes: CDS_2203 or CDS_4781 or BLJAPNOD_00273 or BLJAPNOD_02241 or CDS_267

9. 3D 3 54 Trihydroxycyclohexane 1 2 dione acylhydrolase decyclizing, EC 3.7.1.-, 3.7.1.22
   H2O + DKDI -> H+ + 5-Deoxy glucuronic acid  (cytosol_0)
   Genes: BLJAPNOD_00272

10. 5 Deoxy glucuranate isomerase, EC 5.3.1.-
   5-Deoxy glucuronic acid <-> DKH  (cytosol_0)
   Genes: CDS_268 or BLJAPNOD_00274

11. ATP:1-phosphatidyl-1D-myo-inositol-4-phosphate 5-phosphotransferase, EC 2.7.1.68
   ATP + Phosphatidylinositol 4-phosphate <-> ADP + Phosphatidylinositol-4,5-bisphosphate  (cytosol_0)
   Genes: CDS_1350